One subsystem of Clostridium_difficile_R20291_SEED_model (csbl/Jenior_CdifficileGENRE_2021), a genome-scale metabolic model of Clostridioides difficile R20291: 4 reactions and 2 genes.
The model file names no subsystems; reactions are grouped by the subsystem or pathway that their identifiers have in BiGG, VMH, KEGG or MetaCyc, so a group may be only a fragment of its pathway.

- H2O + NAD + Geranial <=> NADH + 2 H+ + Geranic acid in the cytosol_0. rxn07875 (EC 1.2.1.-, 1.2.1.86), encoded by 645463.3.peg.3276.
- 3-Hydroxy-3-(4-methylpent-3-en-1-yl)glutaryl-CoA <=> Acetate + 7-Methyl-3-oxo-6-octenoyl-CoA in the cytosol_0. 3 hydroxy 3 4 methylpent 3 en 1 ylglutaryl CoA acetate lyase 7 methyl 3 oxooct 6 enoyl CoA forming (EC 4.1.3.26, 4.1.3.4), encoded by 645463.3.peg.2288.
- H2O + NAD + (R)-(+)-Citronellal <=> NADH + 2 H+ + Citronellate in the cytosol_0. rxn07876 (EC 1.2.1.-), encoded by 645463.3.peg.3276.
- H2O + NAD + (S)-(-)-Citronellal <=> NADH + 2 H+ + Citronellate in the cytosol_0. rxn07885 (EC 1.2.1.-), encoded by 645463.3.peg.3276.

Genes: 645463.3.peg.3276, 645463.3.peg.2288

Subsystem: Geraniol degradation